modelSCE_Humantransferin (edkerk/pcSecYeastSpecies): Transport (part 44 of 50)
Organism: Saccharomyces cerevisiae S288C
9745 reactions and 290 genes.
The model file names no subsystems; reactions are grouped by the subsystem or pathway that their identifiers have in BiGG, VMH, KEGG or MetaCyc, so a group may be only a fragment of its pathway.

reaction | equation | compartment | EC | gene rule | PMID
YIL004C_COPII_ERGL_sec_Sec13p_Sec31p_Sec16p_Sed4p_Sec5p_Sec17p_complex: YIL004C_COPII_common_ERGLA_Sec12p_Sar1p_Sec23p_Sec24p_Erv29p COPII formation | YIL004C_COP_coated [endoplasmic reticulum] => YIL004C_COP_coated [cytoplasm] | several | - | - | -
YIL004C_COPII_ERGL_sec_Ypt1p_Uso1p_bug1p_Bet3p_Bet5p_Trs20p_Trs23p_Trs31p_Trs33p_complex: YIL004C_COPII_common_ERGLA_Ypt1p_Uso1p_bug1p_Bet3p_Bet5p_Trs20p_Trs23p_Trs31p_Trs33p COPII fusion | H2O [cytoplasm] + GTP [cytoplasm] + YIL004C_COP_coated [cytoplasm] => H+ [cytoplasm] + phosphate [cytoplasm] + GDP [cytoplasm] + YIL004C [Golgi] | several | - | - | -
YIL004C_GLER_COPI_formation_sec_Arf1p_Gea1p_Gea2p_Rer1p_Erd2p_Cop1p_Sec26p_Sec27p_Sec21p_Ret2p_Sec28p_Ret3p_complex: YIL004C mature GLER COPI formation Arf1p Gea1p Gea2p Rer1p Erd2p Cop1p Sec26p Sec27p Sec21p Ret2p Sec28p Ret3p | 2 H2O [cytoplasm] + 2 GTP [cytoplasm] + YIL004C_mature [Golgi] => 2 H+ [cytoplasm] + 2 phosphate [cytoplasm] + 2 GDP [cytoplasm] + YIL004C_mature_COPI_G1 [cytoplasm] | several | - | - | -
YIL004C_GLER_COPI_uncoating_and_fission_sec_Rer1p_Ret2p_Cop1p_Sec27p_Sec21p_Bet1p_complex: YIL004C mature GLER COPI uncoating and fission Rer1p Ret2p Cop1p Sec27p Sec21p Bet1p | YIL004C_mature_COPI_G1 [cytoplasm] => YIL004C_mature [endoplasmic reticulum] | several | - | - | -
YIL004C_GLER3_Final_demand: YIL004C_mature_GLER3_final demand | YIL004C_mature [endoplasmic reticulum] => YIL004C_folding [endoplasmic reticulum membrane] | several | - | - | -
sec_Sec12p_Sar1p_Sec23p_Sec24p_Bet1p_Bos1p_complex_formation | YNR026C_folding [endoplasmic reticulum membrane] + YPL218W_folding [endoplasmic reticulum membrane] + YPR181C_folding [cytoplasm] + YIL109C_folding [cytoplasm] + YIL004C_folding [endoplasmic reticulum membrane] + YLR078C_folding [endoplasmic reticulum membrane] => sec_Sec12p_Sar1p_Sec23p_Sec24p_Bet1p_Bos1p_complex [endoplasmic reticulum membrane] | several | - | - | -
YIL016W_co_translation_TC_sec_SPC_complex: YIL016W Signal peptidase | H2O [cytoplasm] + YIL016W_translocate_3 [cytoplasm] => YIL016W [endoplasmic reticulum] + YIL016W_sp [endoplasmic reticulum] | several | - | - | -
YIL016W_export_sp_to_c: YIL016W_export sp to cytosol | YIL016W_sp [endoplasmic reticulum] => YIL016W_sp [cytoplasm] | several | - | - | -
YIL016W_ERADM_sec_Sbh1p_Sss1p_Ssh1p_Cdc48p_Ubx2p_Ufd1p_Npl4p_complex | 8 Ubiquitin_for_Transfer [cytoplasm] + YIL016W_misf_G5 [endoplasmic reticulum] => 8 Ubiquitin [cytoplasm] + YIL016W_misf_G6 [cytoplasm] | several | - | - | -
YIL016W_COPII_ERGL_sec_Sec13p_Sec31p_Sec16p_Sed4p_Sec5p_Sec17p_complex: YIL016W_COPII_common_ERGLA_Sec12p_Sar1p_Sec23p_Sec24p_Erv29p COPII formation | YIL016W_COP_coated [endoplasmic reticulum] => YIL016W_COP_coated [cytoplasm] | several | - | - | -
YIL016W_COPII_ERGL_sec_Ypt1p_Uso1p_bug1p_Bet3p_Bet5p_Trs20p_Trs23p_Trs31p_Trs33p_complex: YIL016W_COPII_common_ERGLA_Ypt1p_Uso1p_bug1p_Bet3p_Bet5p_Trs20p_Trs23p_Trs31p_Trs33p COPII fusion | H2O [cytoplasm] + GTP [cytoplasm] + YIL016W_COP_coated [cytoplasm] => H+ [cytoplasm] + phosphate [cytoplasm] + GDP [cytoplasm] + YIL016W [Golgi] | several | - | - | -
YIL016W_GLER_COPI_formation_sec_Arf1p_Gea1p_Gea2p_Rer1p_Erd2p_Cop1p_Sec26p_Sec27p_Sec21p_Ret2p_Sec28p_Ret3p_complex: YIL016W mature GLER COPI formation Arf1p Gea1p Gea2p Rer1p Erd2p Cop1p Sec26p Sec27p Sec21p Ret2p Sec28p Ret3p | 2 H2O [cytoplasm] + 2 GTP [cytoplasm] + YIL016W_mature [Golgi] => 2 H+ [cytoplasm] + 2 phosphate [cytoplasm] + 2 GDP [cytoplasm] + YIL016W_mature_COPI_G1 [cytoplasm] | several | - | - | -
YIL016W_GLER_COPI_uncoating_and_fission_sec_Rer1p_Ret2p_Cop1p_Sec27p_Sec21p_Bet1p_complex: YIL016W mature GLER COPI uncoating and fission Rer1p Ret2p Cop1p Sec27p Sec21p Bet1p | YIL016W_mature_COPI_G1 [cytoplasm] => YIL016W_mature [endoplasmic reticulum] | several | - | - | -
YIL016W_GLER3_Final_demand: YIL016W_mature_GLER3_final demand | YIL016W_mature [endoplasmic reticulum] => YIL016W_folding [endoplasmic reticulum membrane] | several | - | - | -
sec_Ssa1_Ydj1_Snl1_complex_formation | YAL005C_folding [cytoplasm] + YNL064C_folding [cytoplasm] + YIL016W_folding [endoplasmic reticulum membrane] => sec_Ssa1_Ydj1_Snl1_complex [endoplasmic reticulum membrane] | several | - | - | -
YIL030C_Post_translation_PSTA_sec_BIP_NEFS_complex | 33 H2O [cytoplasm] + 33 ATP [cytoplasm] + YIL030C_translocate_3 [cytoplasm] => 33 H+ [cytoplasm] + 33 phosphate [cytoplasm] + 33 ADP [cytoplasm] + YIL030C [endoplasmic reticulum] | several | - | - | -
YIL030C_ERADM_sec_Sbh1p_Sss1p_Ssh1p_Cdc48p_Ubx2p_Ufd1p_Npl4p_complex | 8 Ubiquitin_for_Transfer [cytoplasm] + YIL030C_misf_G5 [endoplasmic reticulum] => 8 Ubiquitin [cytoplasm] + YIL030C_misf_G6 [cytoplasm] | several | - | - | -
YIL030C_COPII_ERGL_sec_Sec13p_Sec31p_Sec16p_Sed4p_Sec5p_Sec17p_complex: YIL030C_COPII_common_ERGLA_Sec12p_Sar1p_Sec23p_Sec24p_Erv29p COPII formation | YIL030C_COP_coated [endoplasmic reticulum] => YIL030C_COP_coated [cytoplasm] | several | - | - | -
YIL030C_COPII_ERGL_sec_Ypt1p_Uso1p_bug1p_Bet3p_Bet5p_Trs20p_Trs23p_Trs31p_Trs33p_complex: YIL030C_COPII_common_ERGLA_Ypt1p_Uso1p_bug1p_Bet3p_Bet5p_Trs20p_Trs23p_Trs31p_Trs33p COPII fusion | H2O [cytoplasm] + GTP [cytoplasm] + YIL030C_COP_coated [cytoplasm] => H+ [cytoplasm] + phosphate [cytoplasm] + GDP [cytoplasm] + YIL030C [Golgi] | several | - | - | -
YIL030C_GLER_COPI_formation_sec_Arf1p_Gea1p_Gea2p_Rer1p_Erd2p_Cop1p_Sec26p_Sec27p_Sec21p_Ret2p_Sec28p_Ret3p_complex: YIL030C mature GLER COPI formation Arf1p Gea1p Gea2p Rer1p Erd2p Cop1p Sec26p Sec27p Sec21p Ret2p Sec28p Ret3p | 2 H2O [cytoplasm] + 2 GTP [cytoplasm] + YIL030C_mature [Golgi] => 2 H+ [cytoplasm] + 2 phosphate [cytoplasm] + 2 GDP [cytoplasm] + YIL030C_mature_COPI_G1 [cytoplasm] | several | - | - | -
YIL030C_GLER_COPI_uncoating_and_fission_sec_Rer1p_Ret2p_Cop1p_Sec27p_Sec21p_Bet1p_complex: YIL030C mature GLER COPI uncoating and fission Rer1p Ret2p Cop1p Sec27p Sec21p Bet1p | YIL030C_mature_COPI_G1 [cytoplasm] => YIL030C_mature [endoplasmic reticulum] | several | - | - | -
YIL030C_GLER3_Final_demand: YIL030C_mature_GLER3_final demand | YIL030C_mature [endoplasmic reticulum] => YIL030C_folding [endoplasmic reticulum membrane] | several | - | - | -
YIL039W_co_translation_TC_sec_SPC_complex: YIL039W Signal peptidase | H2O [cytoplasm] + YIL039W_translocate_3 [cytoplasm] => YIL039W [endoplasmic reticulum] + YIL039W_sp [endoplasmic reticulum] | several | - | - | -
YIL039W_export_sp_to_c: YIL039W_export sp to cytosol | YIL039W_sp [endoplasmic reticulum] => YIL039W_sp [cytoplasm] | several | - | - | -
YIL039W_ERADM_sec_Sbh1p_Sss1p_Ssh1p_Cdc48p_Ubx2p_Ufd1p_Npl4p_complex: YIL039W M9 ERADM sec Sbh1p Sss1p Ssh1p Cdc48p Ubx2p Ufd1p Npl4p complex | 8 Ubiquitin_for_Transfer [cytoplasm] + YIL039W_M9_misf_G5 [endoplasmic reticulum] => 8 Ubiquitin [cytoplasm] + YIL039W_M9_misf_G6 [cytoplasm] | several | - | - | -
YIL039W_ERAD7A_sec_Dsk2p_Rad23p_Png1p_Uba1p_complex: YIL039W M9 ERAD sec Dsk2p Rad23p Png1p Uba1p complex | YIL039W_M9_misf_G6 [cytoplasm] => 10 N-acetyl-alpha-D-glucosamine 1-phosphate [cytoplasm] + 35 D-mannose [endoplasmic reticulum] + YIL039W_misfolding [cytoplasm] | several | - | - | -
YIL039W_COPII_ERGL_sec_Sec13p_Sec31p_Sec16p_Sed4p_Sec5p_Sec17p_complex: YIL039W_M8_COPII_common_ERGLA_Sec12p_Sar1p_Sec23p_Sec24p_Erv29p COPII formation | YIL039W_M8_COP_coated [endoplasmic reticulum] => YIL039W_M8_COP_coated [cytoplasm] | several | - | - | -
YIL039W_COPII_ERGL_sec_Ypt1p_Uso1p_bug1p_Bet3p_Bet5p_Trs20p_Trs23p_Trs31p_Trs33p_complex: YIL039W_M8_COPII_common_ERGLA_Ypt1p_Uso1p_bug1p_Bet3p_Bet5p_Trs20p_Trs23p_Trs31p_Trs33p COPII fusion | H2O [cytoplasm] + GTP [cytoplasm] + YIL039W_M8_COP_coated [cytoplasm] => H+ [cytoplasm] + phosphate [cytoplasm] + GDP [cytoplasm] + YIL039W_M8 [Golgi] | several | - | - | -
YIL039W_GLER_COPI_formation_sec_Arf1p_Gea1p_Gea2p_Rer1p_Erd2p_Cop1p_Sec26p_Sec27p_Sec21p_Ret2p_Sec28p_Ret3p_complex: YIL039W M8 GNG G4 mature GLER COPI formation Arf1p Gea1p Gea2p Rer1p Erd2p Cop1p Sec26p Sec27p Sec21p Ret2p Sec28p Ret3p | 2 H2O [cytoplasm] + 2 GTP [cytoplasm] + YIL039W_M8_GNG_G4_mature [Golgi] => 2 H+ [cytoplasm] + 2 phosphate [cytoplasm] + 2 GDP [cytoplasm] + YIL039W_M8_GNG_G4_mature_COPI_G1 [cytoplasm] | several | - | - | -
YIL039W_GLER_COPI_uncoating_and_fission_sec_Rer1p_Ret2p_Cop1p_Sec27p_Sec21p_Bet1p_complex: YIL039W M8 GNG G4 mature GLER COPI uncoating and fission Rer1p Ret2p Cop1p Sec27p Sec21p Bet1p | YIL039W_M8_GNG_G4_mature_COPI_G1 [cytoplasm] => YIL039W_mature [endoplasmic reticulum] | several | - | - | -
YIL039W_GLER3_Final_demand: YIL039W_M8_GNG_G4_mature_GLER3_final demand | YIL039W_mature [endoplasmic reticulum] => YIL039W_folding [endoplasmic reticulum membrane] | several | - | - | -
YIL076W_Post_translation_PSTA_sec_BIP_NEFS_complex | 7 H2O [cytoplasm] + 7 ATP [cytoplasm] + YIL076W_translocate_3 [cytoplasm] => 7 H+ [cytoplasm] + 7 phosphate [cytoplasm] + 7 ADP [cytoplasm] + YIL076W [endoplasmic reticulum] | several | - | - | -
YIL076W_ERADL_sec_Sbh1p_Sss1p_Ssh1p_Cdc48p_Ubx2p_Ufd1p_Npl4p_complex: YIL076W_Survaliancecplx formation of misfoled protein_Yos9p_Hrd1p_Hrd3p | 8 Ubiquitin_for_Transfer [cytoplasm] + YIL076W_misf_G5 [endoplasmic reticulum] => 8 Ubiquitin [cytoplasm] + YIL076W_misf_G6 [cytoplasm] | several | - | - | -
YIL076W_COPII_ERGL_sec_Sec13p_Sec31p_Sec16p_Sed4p_Sec5p_Sec17p_complex: YIL076W_COPII_common_ERGLA_Sec12p_Sar1p_Sec23p_Sec24p_Erv29p COPII formation | YIL076W_COP_coated [endoplasmic reticulum] => YIL076W_COP_coated [cytoplasm] | several | - | - | -
YIL076W_COPII_ERGL_sec_Ypt1p_Uso1p_bug1p_Bet3p_Bet5p_Trs20p_Trs23p_Trs31p_Trs33p_complex: YIL076W_COPII_common_ERGLA_Ypt1p_Uso1p_bug1p_Bet3p_Bet5p_Trs20p_Trs23p_Trs31p_Trs33p COPII fusion | H2O [cytoplasm] + GTP [cytoplasm] + YIL076W_COP_coated [cytoplasm] => H+ [cytoplasm] + phosphate [cytoplasm] + GDP [cytoplasm] + YIL076W [Golgi] | several | - | - | -
YIR022W_co_translation_TC_sec_SPC_complex: YIR022W Signal peptidase | H2O [cytoplasm] + YIR022W_translocate_3 [cytoplasm] => YIR022W [endoplasmic reticulum] + YIR022W_sp [endoplasmic reticulum] | several | - | - | -
YIR022W_export_sp_to_c: YIR022W_export sp to cytosol | YIR022W_sp [endoplasmic reticulum] => YIR022W_sp [cytoplasm] | several | - | - | -
YIR022W_ERADM_sec_Sbh1p_Sss1p_Ssh1p_Cdc48p_Ubx2p_Ufd1p_Npl4p_complex: YIR022W M9 ERADM sec Sbh1p Sss1p Ssh1p Cdc48p Ubx2p Ufd1p Npl4p complex | 8 Ubiquitin_for_Transfer [cytoplasm] + YIR022W_M9_misf_G5 [endoplasmic reticulum] => 8 Ubiquitin [cytoplasm] + YIR022W_M9_misf_G6 [cytoplasm] | several | - | - | -
YIR022W_ERAD7A_sec_Dsk2p_Rad23p_Png1p_Uba1p_complex: YIR022W M9 ERAD sec Dsk2p Rad23p Png1p Uba1p complex | YIR022W_M9_misf_G6 [cytoplasm] => 2 N-acetyl-alpha-D-glucosamine 1-phosphate [cytoplasm] + 7 D-mannose [endoplasmic reticulum] + YIR022W_misfolding [cytoplasm] | several | - | - | -
YIR022W_COPII_ERGL_sec_Sec13p_Sec31p_Sec16p_Sed4p_Sec5p_Sec17p_complex: YIR022W_M8_COPII_common_ERGLA_Sec12p_Sar1p_Sec23p_Sec24p_Erv29p COPII formation | YIR022W_M8_COP_coated [endoplasmic reticulum] => YIR022W_M8_COP_coated [cytoplasm] | several | - | - | -
YIR022W_COPII_ERGL_sec_Ypt1p_Uso1p_bug1p_Bet3p_Bet5p_Trs20p_Trs23p_Trs31p_Trs33p_complex: YIR022W_M8_COPII_common_ERGLA_Ypt1p_Uso1p_bug1p_Bet3p_Bet5p_Trs20p_Trs23p_Trs31p_Trs33p COPII fusion | H2O [cytoplasm] + GTP [cytoplasm] + YIR022W_M8_COP_coated [cytoplasm] => H+ [cytoplasm] + phosphate [cytoplasm] + GDP [cytoplasm] + YIR022W_M8 [Golgi] | several | - | - | -
YIR022W_GLER_COPI_formation_sec_Arf1p_Gea1p_Gea2p_Rer1p_Erd2p_Cop1p_Sec26p_Sec27p_Sec21p_Ret2p_Sec28p_Ret3p_complex: YIR022W M8 GNG G4 mature GLER COPI formation Arf1p Gea1p Gea2p Rer1p Erd2p Cop1p Sec26p Sec27p Sec21p Ret2p Sec28p Ret3p | 2 H2O [cytoplasm] + 2 GTP [cytoplasm] + YIR022W_M8_GNG_G4_mature [Golgi] => 2 H+ [cytoplasm] + 2 phosphate [cytoplasm] + 2 GDP [cytoplasm] + YIR022W_M8_GNG_G4_mature_COPI_G1 [cytoplasm] | several | - | - | -
YIR022W_GLER_COPI_uncoating_and_fission_sec_Rer1p_Ret2p_Cop1p_Sec27p_Sec21p_Bet1p_complex: YIR022W M8 GNG G4 mature GLER COPI uncoating and fission Rer1p Ret2p Cop1p Sec27p Sec21p Bet1p | YIR022W_M8_GNG_G4_mature_COPI_G1 [cytoplasm] => YIR022W_mature [endoplasmic reticulum] | several | - | - | -
YIR022W_GLER3_Final_demand: YIR022W_M8_GNG_G4_mature_GLER3_final demand | YIR022W_mature [endoplasmic reticulum] => YIR022W_folding [endoplasmic reticulum membrane] | several | - | - | -
YJL002C_co_translation_TC_sec_SPC_complex: YJL002C Signal peptidase | H2O [cytoplasm] + YJL002C_translocate_3 [cytoplasm] => YJL002C [endoplasmic reticulum] + YJL002C_sp [endoplasmic reticulum] | several | - | - | -
YJL002C_export_sp_to_c: YJL002C_export sp to cytosol | YJL002C_sp [endoplasmic reticulum] => YJL002C_sp [cytoplasm] | several | - | - | -
YJL002C_ERADM_sec_Sbh1p_Sss1p_Ssh1p_Cdc48p_Ubx2p_Ufd1p_Npl4p_complex: YJL002C M9 ERADM sec Sbh1p Sss1p Ssh1p Cdc48p Ubx2p Ufd1p Npl4p complex | 8 Ubiquitin_for_Transfer [cytoplasm] + YJL002C_M9_misf_G5 [endoplasmic reticulum] => 8 Ubiquitin [cytoplasm] + YJL002C_M9_misf_G6 [cytoplasm] | several | - | - | -
YJL002C_ERAD7A_sec_Dsk2p_Rad23p_Png1p_Uba1p_complex: YJL002C M9 ERAD sec Dsk2p Rad23p Png1p Uba1p complex | YJL002C_M9_misf_G6 [cytoplasm] => 10 N-acetyl-alpha-D-glucosamine 1-phosphate [cytoplasm] + 35 D-mannose [endoplasmic reticulum] + YJL002C_misfolding [cytoplasm] | several | - | - | -
YJL002C_COPII_ERGL_sec_Sec13p_Sec31p_Sec16p_Sed4p_Sec5p_Sec17p_complex: YJL002C_M8_COPII_common_ERGLA_Sec12p_Sar1p_Sec23p_Sec24p_Erv29p COPII formation | YJL002C_M8_COP_coated [endoplasmic reticulum] => YJL002C_M8_COP_coated [cytoplasm] | several | - | - | -
YJL002C_COPII_ERGL_sec_Ypt1p_Uso1p_bug1p_Bet3p_Bet5p_Trs20p_Trs23p_Trs31p_Trs33p_complex: YJL002C_M8_COPII_common_ERGLA_Ypt1p_Uso1p_bug1p_Bet3p_Bet5p_Trs20p_Trs23p_Trs31p_Trs33p COPII fusion | H2O [cytoplasm] + GTP [cytoplasm] + YJL002C_M8_COP_coated [cytoplasm] => H+ [cytoplasm] + phosphate [cytoplasm] + GDP [cytoplasm] + YJL002C_M8 [Golgi] | several | - | - | -
YJL002C_GLER_COPI_formation_sec_Arf1p_Gea1p_Gea2p_Rer1p_Erd2p_Cop1p_Sec26p_Sec27p_Sec21p_Ret2p_Sec28p_Ret3p_complex: YJL002C M8 GNG G4 mature GLER COPI formation Arf1p Gea1p Gea2p Rer1p Erd2p Cop1p Sec26p Sec27p Sec21p Ret2p Sec28p Ret3p | 2 H2O [cytoplasm] + 2 GTP [cytoplasm] + YJL002C_M8_GNG_G4_mature [Golgi] => 2 H+ [cytoplasm] + 2 phosphate [cytoplasm] + 2 GDP [cytoplasm] + YJL002C_M8_GNG_G4_mature_COPI_G1 [cytoplasm] | several | - | - | -
YJL002C_GLER_COPI_uncoating_and_fission_sec_Rer1p_Ret2p_Cop1p_Sec27p_Sec21p_Bet1p_complex: YJL002C M8 GNG G4 mature GLER COPI uncoating and fission Rer1p Ret2p Cop1p Sec27p Sec21p Bet1p | YJL002C_M8_GNG_G4_mature_COPI_G1 [cytoplasm] => YJL002C_mature [endoplasmic reticulum] | several | - | - | -
YJL002C_GLER3_Final_demand: YJL002C_M8_GNG_G4_mature_GLER3_final demand | YJL002C_mature [endoplasmic reticulum] => YJL002C_folding [endoplasmic reticulum membrane] | several | - | - | -
YJL034W_co_translation_TC_sec_SPC_complex: YJL034W Signal peptidase | H2O [cytoplasm] + YJL034W_translocate_3 [cytoplasm] => YJL034W [endoplasmic reticulum] + YJL034W_sp [endoplasmic reticulum] | several | - | - | -
YJL034W_export_sp_to_c: YJL034W_export sp to cytosol | YJL034W_sp [endoplasmic reticulum] => YJL034W_sp [cytoplasm] | several | - | - | -
YJL034W_ERADL_sec_Sbh1p_Sss1p_Ssh1p_Cdc48p_Ubx2p_Ufd1p_Npl4p_complex: YJL034W_Survaliancecplx formation of misfoled protein_Yos9p_Hrd1p_Hrd3p | 8 Ubiquitin_for_Transfer [cytoplasm] + YJL034W_misf_G5 [endoplasmic reticulum] => 8 Ubiquitin [cytoplasm] + YJL034W_misf_G6 [cytoplasm] | several | - | - | -
YJL034W_COPII_ERGL_sec_Sec13p_Sec31p_Sec16p_Sed4p_Sec5p_Sec17p_complex: YJL034W_COPII_common_ERGLA_Sec12p_Sar1p_Sec23p_Sec24p_Erv29p COPII formation | YJL034W_COP_coated [endoplasmic reticulum] => YJL034W_COP_coated [cytoplasm] | several | - | - | -
YJL034W_COPII_ERGL_sec_Ypt1p_Uso1p_bug1p_Bet3p_Bet5p_Trs20p_Trs23p_Trs31p_Trs33p_complex: YJL034W_COPII_common_ERGLA_Ypt1p_Uso1p_bug1p_Bet3p_Bet5p_Trs20p_Trs23p_Trs31p_Trs33p COPII fusion | H2O [cytoplasm] + GTP [cytoplasm] + YJL034W_COP_coated [cytoplasm] => H+ [cytoplasm] + phosphate [cytoplasm] + GDP [cytoplasm] + YJL034W [Golgi] | several | - | - | -
YJL034W_GLER_COPI_formation_sec_Arf1p_Gea1p_Gea2p_Rer1p_Erd2p_Cop1p_Sec26p_Sec27p_Sec21p_Ret2p_Sec28p_Ret3p_complex: YJL034W mature GLER COPI formation Arf1p Gea1p Gea2p Rer1p Erd2p Cop1p Sec26p Sec27p Sec21p Ret2p Sec28p Ret3p | 2 H2O [cytoplasm] + 2 GTP [cytoplasm] + YJL034W_mature [Golgi] => 2 H+ [cytoplasm] + 2 phosphate [cytoplasm] + 2 GDP [cytoplasm] + YJL034W_mature_COPI_G1 [cytoplasm] | several | - | - | -
YJL034W_GLER_COPI_uncoating_and_fission_sec_Rer1p_Ret2p_Cop1p_Sec27p_Sec21p_Bet1p_complex: YJL034W mature GLER COPI uncoating and fission Rer1p Ret2p Cop1p Sec27p Sec21p Bet1p | YJL034W_mature_COPI_G1 [cytoplasm] => YJL034W_mature [endoplasmic reticulum] | several | - | - | -
YJL183W_co_translation_TC_sec_SPC_complex: YJL183W Signal peptidase | H2O [cytoplasm] + YJL183W_translocate_3 [cytoplasm] => YJL183W [endoplasmic reticulum] + YJL183W_sp [endoplasmic reticulum] | several | - | - | -
YJL183W_export_sp_to_c: YJL183W_export sp to cytosol | YJL183W_sp [endoplasmic reticulum] => YJL183W_sp [cytoplasm] | several | - | - | -
YJL183W_ERADL_sec_Sbh1p_Sss1p_Ssh1p_Cdc48p_Ubx2p_Ufd1p_Npl4p_complex: YJL183W_Survaliancecplx formation of misfoled protein_Yos9p_Hrd1p_Hrd3p | 8 Ubiquitin_for_Transfer [cytoplasm] + YJL183W_misf_G5 [endoplasmic reticulum] => 8 Ubiquitin [cytoplasm] + YJL183W_misf_G6 [cytoplasm] | several | - | - | -
YJL183W_COPII_ERGL_sec_Sec13p_Sec31p_Sec16p_Sed4p_Sec5p_Sec17p_complex: YJL183W_COPII_common_ERGLA_Sec12p_Sar1p_Sec23p_Sec24p_Erv29p COPII formation | YJL183W_COP_coated [endoplasmic reticulum] => YJL183W_COP_coated [cytoplasm] | several | - | - | -
YJL183W_COPII_ERGL_sec_Ypt1p_Uso1p_bug1p_Bet3p_Bet5p_Trs20p_Trs23p_Trs31p_Trs33p_complex: YJL183W_COPII_common_ERGLA_Ypt1p_Uso1p_bug1p_Bet3p_Bet5p_Trs20p_Trs23p_Trs31p_Trs33p COPII fusion | H2O [cytoplasm] + GTP [cytoplasm] + YJL183W_COP_coated [cytoplasm] => H+ [cytoplasm] + phosphate [cytoplasm] + GDP [cytoplasm] + YJL183W [Golgi] | several | - | - | -
YJL186W_co_translation_TC_sec_SPC_complex: YJL186W Signal peptidase | H2O [cytoplasm] + YJL186W_translocate_3 [cytoplasm] => YJL186W [endoplasmic reticulum] + YJL186W_sp [endoplasmic reticulum] | several | - | - | -
YJL186W_export_sp_to_c: YJL186W_export sp to cytosol | YJL186W_sp [endoplasmic reticulum] => YJL186W_sp [cytoplasm] | several | - | - | -
YJL186W_ERADL_sec_Sbh1p_Sss1p_Ssh1p_Cdc48p_Ubx2p_Ufd1p_Npl4p_complex: YJL186W_M9_Survaliancecplx formation of misfoled protein_Yos9p_Hrd1p_Hrd3p | 8 Ubiquitin_for_Transfer [cytoplasm] + YJL186W_M9_misf_G5 [endoplasmic reticulum] => 8 Ubiquitin [cytoplasm] + YJL186W_M9_misf_G6 [cytoplasm] | several | - | - | -
YJL186W_ERAD7A_sec_Dsk2p_Rad23p_Png1p_Uba1p_complex: YJL186W M9 ERAD sec Dsk2p Rad23p Png1p Uba1p complex | YJL186W_M9_misf_G6 [cytoplasm] => 8 N-acetyl-alpha-D-glucosamine 1-phosphate [cytoplasm] + 28 D-mannose [endoplasmic reticulum] + YJL186W_misfolding [cytoplasm] | several | - | - | -
YJL186W_COPII_ERGL_sec_Sec13p_Sec31p_Sec16p_Sed4p_Sec5p_Sec17p_complex: YJL186W_M8_COPII_common_ERGLA_Sec12p_Sar1p_Sec23p_Sec24p_Erv29p COPII formation | YJL186W_M8_COP_coated [endoplasmic reticulum] => YJL186W_M8_COP_coated [cytoplasm] | several | - | - | -
YJL186W_COPII_ERGL_sec_Ypt1p_Uso1p_bug1p_Bet3p_Bet5p_Trs20p_Trs23p_Trs31p_Trs33p_complex: YJL186W_M8_COPII_common_ERGLA_Ypt1p_Uso1p_bug1p_Bet3p_Bet5p_Trs20p_Trs23p_Trs31p_Trs33p COPII fusion | H2O [cytoplasm] + GTP [cytoplasm] + YJL186W_M8_COP_coated [cytoplasm] => H+ [cytoplasm] + phosphate [cytoplasm] + GDP [cytoplasm] + YJL186W_M8 [Golgi] | several | - | - | -
YJR010C_A_co_translation_TC_sec_SPC_complex: YJR010C_A Signal peptidase | H2O [cytoplasm] + YJR010C_A_translocate_3 [cytoplasm] => YJR010C_A [endoplasmic reticulum] + YJR010C_A_sp [endoplasmic reticulum] | several | - | - | -
YJR010C_A_export_sp_to_c: YJR010C_A_export sp to cytosol | YJR010C_A_sp [endoplasmic reticulum] => YJR010C_A_sp [cytoplasm] | several | - | - | -
YJR010C_A_ERADM_sec_Sbh1p_Sss1p_Ssh1p_Cdc48p_Ubx2p_Ufd1p_Npl4p_complex | 8 Ubiquitin_for_Transfer [cytoplasm] + YJR010C_A_misf_G5 [endoplasmic reticulum] => 8 Ubiquitin [cytoplasm] + YJR010C_A_misf_G6 [cytoplasm] | several | - | - | -
YJR010C_A_COPII_ERGL_sec_Sec13p_Sec31p_Sec16p_Sed4p_Sec5p_Sec17p_complex: YJR010C_A_COPII_common_ERGLA_Sec12p_Sar1p_Sec23p_Sec24p_Erv29p COPII formation | YJR010C_A_COP_coated [endoplasmic reticulum] => YJR010C_A_COP_coated [cytoplasm] | several | - | - | -
YJR010C_A_COPII_ERGL_sec_Ypt1p_Uso1p_bug1p_Bet3p_Bet5p_Trs20p_Trs23p_Trs31p_Trs33p_complex: YJR010C_A_COPII_common_ERGLA_Ypt1p_Uso1p_bug1p_Bet3p_Bet5p_Trs20p_Trs23p_Trs31p_Trs33p COPII fusion | H2O [cytoplasm] + GTP [cytoplasm] + YJR010C_A_COP_coated [cytoplasm] => H+ [cytoplasm] + phosphate [cytoplasm] + GDP [cytoplasm] + YJR010C_A [Golgi] | several | - | - | -
YJR010C_A_GLER_COPI_formation_sec_Arf1p_Gea1p_Gea2p_Rer1p_Erd2p_Cop1p_Sec26p_Sec27p_Sec21p_Ret2p_Sec28p_Ret3p_complex: YJR010C A mature GLER COPI formation Arf1p Gea1p Gea2p Rer1p Erd2p Cop1p Sec26p Sec27p Sec21p Ret2p Sec28p Ret3p | 2 H2O [cytoplasm] + 2 GTP [cytoplasm] + YJR010C_A_mature [Golgi] => 2 H+ [cytoplasm] + 2 phosphate [cytoplasm] + 2 GDP [cytoplasm] + YJR010C_A_mature_COPI_G1 [cytoplasm] | several | - | - | -
YJR010C_A_GLER_COPI_uncoating_and_fission_sec_Rer1p_Ret2p_Cop1p_Sec27p_Sec21p_Bet1p_complex: YJR010C A mature GLER COPI uncoating and fission Rer1p Ret2p Cop1p Sec27p Sec21p Bet1p | YJR010C_A_mature_COPI_G1 [cytoplasm] => YJR010C_A_mature [endoplasmic reticulum] | several | - | - | -
YJR010C_A_GLER3_Final_demand: YJR010C_A_mature_GLER3_final demand | YJR010C_A_mature [endoplasmic reticulum] => YJR010C_A_folding [endoplasmic reticulum membrane] | several | - | - | -
YJR075W_co_translation_TC_sec_SPC_complex: YJR075W Signal peptidase | H2O [cytoplasm] + YJR075W_translocate_3 [cytoplasm] => YJR075W [endoplasmic reticulum] + YJR075W_sp [endoplasmic reticulum] | several | - | - | -
YJR075W_export_sp_to_c: YJR075W_export sp to cytosol | YJR075W_sp [endoplasmic reticulum] => YJR075W_sp [cytoplasm] | several | - | - | -
YJR075W_ERADL_sec_Sbh1p_Sss1p_Ssh1p_Cdc48p_Ubx2p_Ufd1p_Npl4p_complex: YJR075W_M9_Survaliancecplx formation of misfoled protein_Yos9p_Hrd1p_Hrd3p | 8 Ubiquitin_for_Transfer [cytoplasm] + YJR075W_M9_misf_G5 [endoplasmic reticulum] => 8 Ubiquitin [cytoplasm] + YJR075W_M9_misf_G6 [cytoplasm] | several | - | - | -
YJR075W_ERAD7A_sec_Dsk2p_Rad23p_Png1p_Uba1p_complex: YJR075W M9 ERAD sec Dsk2p Rad23p Png1p Uba1p complex | YJR075W_M9_misf_G6 [cytoplasm] => 2 N-acetyl-alpha-D-glucosamine 1-phosphate [cytoplasm] + 7 D-mannose [endoplasmic reticulum] + YJR075W_misfolding [cytoplasm] | several | - | - | -
YJR075W_COPII_ERGL_sec_Sec13p_Sec31p_Sec16p_Sed4p_Sec5p_Sec17p_complex: YJR075W_M8_COPII_common_ERGLA_Sec12p_Sar1p_Sec23p_Sec24p_Erv29p COPII formation | YJR075W_M8_COP_coated [endoplasmic reticulum] => YJR075W_M8_COP_coated [cytoplasm] | several | - | - | -
YJR075W_COPII_ERGL_sec_Ypt1p_Uso1p_bug1p_Bet3p_Bet5p_Trs20p_Trs23p_Trs31p_Trs33p_complex: YJR075W_M8_COPII_common_ERGLA_Ypt1p_Uso1p_bug1p_Bet3p_Bet5p_Trs20p_Trs23p_Trs31p_Trs33p COPII fusion | H2O [cytoplasm] + GTP [cytoplasm] + YJR075W_M8_COP_coated [cytoplasm] => H+ [cytoplasm] + phosphate [cytoplasm] + GDP [cytoplasm] + YJR075W_M8 [Golgi] | several | - | - | -
YKL073W_co_translation_TC_sec_SPC_complex: YKL073W Signal peptidase | H2O [cytoplasm] + YKL073W_translocate_3 [cytoplasm] => YKL073W [endoplasmic reticulum] + YKL073W_sp [endoplasmic reticulum] | several | - | - | -
YKL073W_export_sp_to_c: YKL073W_export sp to cytosol | YKL073W_sp [endoplasmic reticulum] => YKL073W_sp [cytoplasm] | several | - | - | -
YKL073W_ERADL_sec_Sbh1p_Sss1p_Ssh1p_Cdc48p_Ubx2p_Ufd1p_Npl4p_complex: YKL073W_M9_Survaliancecplx formation of misfoled protein_Yos9p_Hrd1p_Hrd3p | 8 Ubiquitin_for_Transfer [cytoplasm] + YKL073W_M9_misf_G5 [endoplasmic reticulum] => 8 Ubiquitin [cytoplasm] + YKL073W_M9_misf_G6 [cytoplasm] | several | - | - | -
YKL073W_ERAD7A_sec_Dsk2p_Rad23p_Png1p_Uba1p_complex: YKL073W M9 ERAD sec Dsk2p Rad23p Png1p Uba1p complex | YKL073W_M9_misf_G6 [cytoplasm] => 14 N-acetyl-alpha-D-glucosamine 1-phosphate [cytoplasm] + 49 D-mannose [endoplasmic reticulum] + YKL073W_misfolding [cytoplasm] | several | - | - | -
YKL073W_COPII_ERGL_sec_Sec13p_Sec31p_Sec16p_Sed4p_Sec5p_Sec17p_complex: YKL073W_M8_COPII_common_ERGLA_Sec12p_Sar1p_Sec23p_Sec24p_Erv29p COPII formation | YKL073W_M8_COP_coated [endoplasmic reticulum] => YKL073W_M8_COP_coated [cytoplasm] | several | - | - | -
YKL073W_COPII_ERGL_sec_Ypt1p_Uso1p_bug1p_Bet3p_Bet5p_Trs20p_Trs23p_Trs31p_Trs33p_complex: YKL073W_M8_COPII_common_ERGLA_Ypt1p_Uso1p_bug1p_Bet3p_Bet5p_Trs20p_Trs23p_Trs31p_Trs33p COPII fusion | H2O [cytoplasm] + GTP [cytoplasm] + YKL073W_M8_COP_coated [cytoplasm] => H+ [cytoplasm] + phosphate [cytoplasm] + GDP [cytoplasm] + YKL073W_M8 [Golgi] | several | - | - | -
YKL073W_GLER_COPI_formation_sec_Arf1p_Gea1p_Gea2p_Rer1p_Erd2p_Cop1p_Sec26p_Sec27p_Sec21p_Ret2p_Sec28p_Ret3p_complex: YKL073W M8 GNG G4 mature GLER COPI formation Arf1p Gea1p Gea2p Rer1p Erd2p Cop1p Sec26p Sec27p Sec21p Ret2p Sec28p Ret3p | 2 H2O [cytoplasm] + 2 GTP [cytoplasm] + YKL073W_M8_GNG_G4_mature [Golgi] => 2 H+ [cytoplasm] + 2 phosphate [cytoplasm] + 2 GDP [cytoplasm] + YKL073W_M8_GNG_G4_mature_COPI_G1 [cytoplasm] | several | - | - | -
YKL073W_GLER_COPI_uncoating_and_fission_sec_Rer1p_Ret2p_Cop1p_Sec27p_Sec21p_Bet1p_complex: YKL073W M8 GNG G4 mature GLER COPI uncoating and fission Rer1p Ret2p Cop1p Sec27p Sec21p Bet1p | YKL073W_M8_GNG_G4_mature_COPI_G1 [cytoplasm] => YKL073W_mature [endoplasmic reticulum] | several | - | - | -
YKL122C_importing_n: Importing YKL122C into n | YKL122C_peptide [cytoplasm] => YKL122C_peptide [nucleus] | several | - | - | -
YKL122C_subunit_export_n: export YKL122C subunit from n | YKL122C_subunit [nucleus] => YKL122C_subunit [cytoplasm] | several | - | - | -
YKL135C_Post_translation_PSTA_sec_BIP_NEFS_complex | 18 H2O [cytoplasm] + 18 ATP [cytoplasm] + YKL135C_translocate_3 [cytoplasm] => 18 H+ [cytoplasm] + 18 phosphate [cytoplasm] + 18 ADP [cytoplasm] + YKL135C [endoplasmic reticulum] | several | - | - | -
YKL135C_ERADL_sec_Sbh1p_Sss1p_Ssh1p_Cdc48p_Ubx2p_Ufd1p_Npl4p_complex: YKL135C_Survaliancecplx formation of misfoled protein_Yos9p_Hrd1p_Hrd3p | 8 Ubiquitin_for_Transfer [cytoplasm] + YKL135C_misf_G5 [endoplasmic reticulum] => 8 Ubiquitin [cytoplasm] + YKL135C_misf_G6 [cytoplasm] | several | - | - | -
YKL135C_COPII_ERGL_sec_Sec13p_Sec31p_Sec16p_Sed4p_Sec5p_Sec17p_complex: YKL135C_COPII_common_ERGLA_Sec12p_Sar1p_Sec23p_Sec24p_Erv29p COPII formation | YKL135C_COP_coated [endoplasmic reticulum] => YKL135C_COP_coated [cytoplasm] | several | - | - | -
YKL135C_COPII_ERGL_sec_Ypt1p_Uso1p_bug1p_Bet3p_Bet5p_Trs20p_Trs23p_Trs31p_Trs33p_complex: YKL135C_COPII_common_ERGLA_Ypt1p_Uso1p_bug1p_Bet3p_Bet5p_Trs20p_Trs23p_Trs31p_Trs33p COPII fusion | H2O [cytoplasm] + GTP [cytoplasm] + YKL135C_COP_coated [cytoplasm] => H+ [cytoplasm] + phosphate [cytoplasm] + GDP [cytoplasm] + YKL135C [Golgi] | several | - | - | -
YKL135C_LDSV_sec_Arf1p_Sec3p_Sec5p_Sec6p_Sec8p_Sec10p_Sec15p_Exo70p_Exo84p_Sec4p_Chc1p_Clc1p_complex: YKL135C mature LDSV Arf1p Sec3p Sec5p Sec6p Sec8p Sec10p Sec15p Exo70p Exo84p Sec4p Chc1p Clc1p | H2O [cytoplasm] + GTP [cytoplasm] + YKL135C_mature [Golgi] => H+ [cytoplasm] + phosphate [cytoplasm] + GDP [cytoplasm] + YKL135C_folding [cell envelope] | several | - | - | -
YKL154W_co_translation_TC_sec_SPC_complex: YKL154W Signal peptidase | H2O [cytoplasm] + YKL154W_translocate_3 [cytoplasm] => YKL154W [endoplasmic reticulum] + YKL154W_sp [endoplasmic reticulum] | several | - | - | -
YKL154W_export_sp_to_c: YKL154W_export sp to cytosol | YKL154W_sp [endoplasmic reticulum] => YKL154W_sp [cytoplasm] | several | - | - | -
YKL154W_ERADM_sec_Sbh1p_Sss1p_Ssh1p_Cdc48p_Ubx2p_Ufd1p_Npl4p_complex | 8 Ubiquitin_for_Transfer [cytoplasm] + YKL154W_misf_G5 [endoplasmic reticulum] => 8 Ubiquitin [cytoplasm] + YKL154W_misf_G6 [cytoplasm] | several | - | - | -
YKL154W_COPII_ERGL_sec_Sec13p_Sec31p_Sec16p_Sed4p_Sec5p_Sec17p_complex: YKL154W_COPII_common_ERGLA_Sec12p_Sar1p_Sec23p_Sec24p_Erv29p COPII formation | YKL154W_COP_coated [endoplasmic reticulum] => YKL154W_COP_coated [cytoplasm] | several | - | - | -
YKL154W_COPII_ERGL_sec_Ypt1p_Uso1p_bug1p_Bet3p_Bet5p_Trs20p_Trs23p_Trs31p_Trs33p_complex: YKL154W_COPII_common_ERGLA_Ypt1p_Uso1p_bug1p_Bet3p_Bet5p_Trs20p_Trs23p_Trs31p_Trs33p COPII fusion | H2O [cytoplasm] + GTP [cytoplasm] + YKL154W_COP_coated [cytoplasm] => H+ [cytoplasm] + phosphate [cytoplasm] + GDP [cytoplasm] + YKL154W [Golgi] | several | - | - | -
YKL154W_GLER_COPI_formation_sec_Arf1p_Gea1p_Gea2p_Rer1p_Erd2p_Cop1p_Sec26p_Sec27p_Sec21p_Ret2p_Sec28p_Ret3p_complex: YKL154W mature GLER COPI formation Arf1p Gea1p Gea2p Rer1p Erd2p Cop1p Sec26p Sec27p Sec21p Ret2p Sec28p Ret3p | 2 H2O [cytoplasm] + 2 GTP [cytoplasm] + YKL154W_mature [Golgi] => 2 H+ [cytoplasm] + 2 phosphate [cytoplasm] + 2 GDP [cytoplasm] + YKL154W_mature_COPI_G1 [cytoplasm] | several | - | - | -
YKL154W_GLER_COPI_uncoating_and_fission_sec_Rer1p_Ret2p_Cop1p_Sec27p_Sec21p_Bet1p_complex: YKL154W mature GLER COPI uncoating and fission Rer1p Ret2p Cop1p Sec27p Sec21p Bet1p | YKL154W_mature_COPI_G1 [cytoplasm] => YKL154W_mature [endoplasmic reticulum] | several | - | - | -
YKL154W_GLER3_Final_demand: YKL154W_mature_GLER3_final demand | YKL154W_mature [endoplasmic reticulum] => YKL154W_folding [endoplasmic reticulum membrane] | several | - | - | -
YKR068C_Post_translation_PSTA_sec_BIP_NEFS_complex | 5 H2O [cytoplasm] + 5 ATP [cytoplasm] + YKR068C_translocate_3 [cytoplasm] => 5 H+ [cytoplasm] + 5 phosphate [cytoplasm] + 5 ADP [cytoplasm] + YKR068C [endoplasmic reticulum] | several | - | - | -
YKR068C_ERADL_sec_Sbh1p_Sss1p_Ssh1p_Cdc48p_Ubx2p_Ufd1p_Npl4p_complex: YKR068C_Survaliancecplx formation of misfoled protein_Yos9p_Hrd1p_Hrd3p | 8 Ubiquitin_for_Transfer [cytoplasm] + YKR068C_misf_G5 [endoplasmic reticulum] => 8 Ubiquitin [cytoplasm] + YKR068C_misf_G6 [cytoplasm] | several | - | - | -
YKR068C_COPII_ERGL_sec_Sec13p_Sec31p_Sec16p_Sed4p_Sec5p_Sec17p_complex: YKR068C_COPII_common_ERGLA_Sec12p_Sar1p_Sec23p_Sec24p_Erv29p COPII formation | YKR068C_COP_coated [endoplasmic reticulum] => YKR068C_COP_coated [cytoplasm] | several | - | - | -
YKR068C_COPII_ERGL_sec_Ypt1p_Uso1p_bug1p_Bet3p_Bet5p_Trs20p_Trs23p_Trs31p_Trs33p_complex: YKR068C_COPII_common_ERGLA_Ypt1p_Uso1p_bug1p_Bet3p_Bet5p_Trs20p_Trs23p_Trs31p_Trs33p COPII fusion | H2O [cytoplasm] + GTP [cytoplasm] + YKR068C_COP_coated [cytoplasm] => H+ [cytoplasm] + phosphate [cytoplasm] + GDP [cytoplasm] + YKR068C [Golgi] | several | - | - | -
YLR066W_co_translation_TC_sec_SPC_complex: YLR066W Signal peptidase | H2O [cytoplasm] + YLR066W_translocate_3 [cytoplasm] => YLR066W [endoplasmic reticulum] + YLR066W_sp [endoplasmic reticulum] | several | - | - | -
YLR066W_export_sp_to_c: YLR066W_export sp to cytosol | YLR066W_sp [endoplasmic reticulum] => YLR066W_sp [cytoplasm] | several | - | - | -
YLR066W_ERADM_sec_Sbh1p_Sss1p_Ssh1p_Cdc48p_Ubx2p_Ufd1p_Npl4p_complex: YLR066W M9 ERADM sec Sbh1p Sss1p Ssh1p Cdc48p Ubx2p Ufd1p Npl4p complex | 8 Ubiquitin_for_Transfer [cytoplasm] + YLR066W_M9_misf_G5 [endoplasmic reticulum] => 8 Ubiquitin [cytoplasm] + YLR066W_M9_misf_G6 [cytoplasm] | several | - | - | -
YLR066W_ERAD7A_sec_Dsk2p_Rad23p_Png1p_Uba1p_complex: YLR066W M9 ERAD sec Dsk2p Rad23p Png1p Uba1p complex | YLR066W_M9_misf_G6 [cytoplasm] => 4 N-acetyl-alpha-D-glucosamine 1-phosphate [cytoplasm] + 14 D-mannose [endoplasmic reticulum] + YLR066W_misfolding [cytoplasm] | several | - | - | -
YLR066W_COPII_ERGL_sec_Sec13p_Sec31p_Sec16p_Sed4p_Sec5p_Sec17p_complex: YLR066W_M8_COPII_common_ERGLA_Sec12p_Sar1p_Sec23p_Sec24p_Erv29p COPII formation | YLR066W_M8_COP_coated [endoplasmic reticulum] => YLR066W_M8_COP_coated [cytoplasm] | several | - | - | -
YLR066W_COPII_ERGL_sec_Ypt1p_Uso1p_bug1p_Bet3p_Bet5p_Trs20p_Trs23p_Trs31p_Trs33p_complex: YLR066W_M8_COPII_common_ERGLA_Ypt1p_Uso1p_bug1p_Bet3p_Bet5p_Trs20p_Trs23p_Trs31p_Trs33p COPII fusion | H2O [cytoplasm] + GTP [cytoplasm] + YLR066W_M8_COP_coated [cytoplasm] => H+ [cytoplasm] + phosphate [cytoplasm] + GDP [cytoplasm] + YLR066W_M8 [Golgi] | several | - | - | -
YLR066W_GLER_COPI_formation_sec_Arf1p_Gea1p_Gea2p_Rer1p_Erd2p_Cop1p_Sec26p_Sec27p_Sec21p_Ret2p_Sec28p_Ret3p_complex: YLR066W M8 GNG G4 mature GLER COPI formation Arf1p Gea1p Gea2p Rer1p Erd2p Cop1p Sec26p Sec27p Sec21p Ret2p Sec28p Ret3p | 2 H2O [cytoplasm] + 2 GTP [cytoplasm] + YLR066W_M8_GNG_G4_mature [Golgi] => 2 H+ [cytoplasm] + 2 phosphate [cytoplasm] + 2 GDP [cytoplasm] + YLR066W_M8_GNG_G4_mature_COPI_G1 [cytoplasm] | several | - | - | -
YLR066W_GLER_COPI_uncoating_and_fission_sec_Rer1p_Ret2p_Cop1p_Sec27p_Sec21p_Bet1p_complex: YLR066W M8 GNG G4 mature GLER COPI uncoating and fission Rer1p Ret2p Cop1p Sec27p Sec21p Bet1p | YLR066W_M8_GNG_G4_mature_COPI_G1 [cytoplasm] => YLR066W_mature [endoplasmic reticulum] | several | - | - | -
YLR066W_GLER3_Final_demand: YLR066W_M8_GNG_G4_mature_GLER3_final demand | YLR066W_mature [endoplasmic reticulum] => YLR066W_folding [endoplasmic reticulum membrane] | several | - | - | -
YLR078C_Post_translation_PSTA_sec_BIP_NEFS_complex | 6 H2O [cytoplasm] + 6 ATP [cytoplasm] + YLR078C_translocate_3 [cytoplasm] => 6 H+ [cytoplasm] + 6 phosphate [cytoplasm] + 6 ADP [cytoplasm] + YLR078C [endoplasmic reticulum] | several | - | - | -
YLR078C_ERADM_sec_Sbh1p_Sss1p_Ssh1p_Cdc48p_Ubx2p_Ufd1p_Npl4p_complex | 8 Ubiquitin_for_Transfer [cytoplasm] + YLR078C_misf_G5 [endoplasmic reticulum] => 8 Ubiquitin [cytoplasm] + YLR078C_misf_G6 [cytoplasm] | several | - | - | -
YLR078C_COPII_ERGL_sec_Sec13p_Sec31p_Sec16p_Sed4p_Sec5p_Sec17p_complex: YLR078C_COPII_common_ERGLA_Sec12p_Sar1p_Sec23p_Sec24p_Erv29p COPII formation | YLR078C_COP_coated [endoplasmic reticulum] => YLR078C_COP_coated [cytoplasm] | several | - | - | -
YLR078C_COPII_ERGL_sec_Ypt1p_Uso1p_bug1p_Bet3p_Bet5p_Trs20p_Trs23p_Trs31p_Trs33p_complex: YLR078C_COPII_common_ERGLA_Ypt1p_Uso1p_bug1p_Bet3p_Bet5p_Trs20p_Trs23p_Trs31p_Trs33p COPII fusion | H2O [cytoplasm] + GTP [cytoplasm] + YLR078C_COP_coated [cytoplasm] => H+ [cytoplasm] + phosphate [cytoplasm] + GDP [cytoplasm] + YLR078C [Golgi] | several | - | - | -
YLR078C_GLER_COPI_formation_sec_Arf1p_Gea1p_Gea2p_Rer1p_Erd2p_Cop1p_Sec26p_Sec27p_Sec21p_Ret2p_Sec28p_Ret3p_complex: YLR078C mature GLER COPI formation Arf1p Gea1p Gea2p Rer1p Erd2p Cop1p Sec26p Sec27p Sec21p Ret2p Sec28p Ret3p | 2 H2O [cytoplasm] + 2 GTP [cytoplasm] + YLR078C_mature [Golgi] => 2 H+ [cytoplasm] + 2 phosphate [cytoplasm] + 2 GDP [cytoplasm] + YLR078C_mature_COPI_G1 [cytoplasm] | several | - | - | -
YLR078C_GLER_COPI_uncoating_and_fission_sec_Rer1p_Ret2p_Cop1p_Sec27p_Sec21p_Bet1p_complex: YLR078C mature GLER COPI uncoating and fission Rer1p Ret2p Cop1p Sec27p Sec21p Bet1p | YLR078C_mature_COPI_G1 [cytoplasm] => YLR078C_mature [endoplasmic reticulum] | several | - | - | -
YLR078C_GLER3_Final_demand: YLR078C_mature_GLER3_final demand | YLR078C_mature [endoplasmic reticulum] => YLR078C_folding [endoplasmic reticulum membrane] | several | - | - | -
YLR088W_co_translation_TC_sec_SPC_complex: YLR088W Signal peptidase | H2O [cytoplasm] + YLR088W_translocate_3 [cytoplasm] => YLR088W [endoplasmic reticulum] + YLR088W_sp [endoplasmic reticulum] | several | - | - | -
YLR088W_export_sp_to_c: YLR088W_export sp to cytosol | YLR088W_sp [endoplasmic reticulum] => YLR088W_sp [cytoplasm] | several | - | - | -
YLR088W_GPIRII_sec_Bst1p_complex: YLR088W_GPI_removes the acyl chain from the inositol_Bst1p | YLR088W_GPI_G1 [endoplasmic reticulum] => palmitate [endoplasmic reticulum membrane] + YLR088W_GPI_G2 [endoplasmic reticulum] | several | - | - | -
YLR088W_ERADM_sec_Sbh1p_Sss1p_Ssh1p_Cdc48p_Ubx2p_Ufd1p_Npl4p_complex: YLR088W GPI G6 M9 ERADM sec Sbh1p Sss1p Ssh1p Cdc48p Ubx2p Ufd1p Npl4p complex | 8 Ubiquitin_for_Transfer [cytoplasm] + YLR088W_GPI_G6_M9_misf_G5 [endoplasmic reticulum] => 8 Ubiquitin [cytoplasm] + YLR088W_GPI_G6_M9_misf_G6 [cytoplasm] | several | - | - | -
YLR088W_ERAD7A_sec_Dsk2p_Rad23p_Png1p_Uba1p_complex: YLR088W GPI G6 M9 ERAD sec Dsk2p Rad23p Png1p Uba1p complex | YLR088W_GPI_G6_M9_misf_G6 [cytoplasm] => 2 N-acetyl-alpha-D-glucosamine 1-phosphate [cytoplasm] + 7 D-mannose [endoplasmic reticulum] + YLR088W_misfolding [cytoplasm] | several | - | - | -
YLR088W_COPII_ERGL_sec_Sec13p_Sec31p_Sec16p_Sed4p_Sec5p_Sec17p_complex: YLR088W_GPI_G6_M8_COPII_GPI_ERGLB_Sec13p_Sec31p_Sec16p_Sed4p_Sec5p_Sec17p COPII formation | YLR088W_GPI_G6_M8_GPI_G1_COP [endoplasmic reticulum] => YLR088W_GPI_G6_M8_GPI_G2_COP [cytoplasm] | several | - | - | -
YLR088W_COPII_ERGL_sec_Ypt1p_Uso1p_bug1p_Bet3p_Bet5p_Trs20p_Trs23p_Trs31p_Trs33p_complex: YLR088W_GPI_G6_M8_COPII_GPI_ERGLB_Ypt1p_Uso1p_bug1p_Bet3p_Bet5p_Trs20p_Trs23p_Trs31p_Trs33p COPII fusion | H2O [cytoplasm] + GTP [cytoplasm] + YLR088W_GPI_G6_M8_GPI_G2_COP [cytoplasm] => H+ [cytoplasm] + phosphate [cytoplasm] + GDP [cytoplasm] + YLR088W_GPI_G6_M8 [Golgi] | several | - | - | -
YLR088W_GLER_COPI_formation_sec_Arf1p_Gea1p_Gea2p_Rer1p_Erd2p_Cop1p_Sec26p_Sec27p_Sec21p_Ret2p_Sec28p_Ret3p_complex: YLR088W GPI G6 M8 GNG G4 mature GLER COPI formation Arf1p Gea1p Gea2p Rer1p Erd2p Cop1p Sec26p Sec27p Sec21p Ret2p Sec28p Ret3p | 2 H2O [cytoplasm] + 2 GTP [cytoplasm] + YLR088W_GPI_G6_M8_GNG_G4_mature [Golgi] => 2 H+ [cytoplasm] + 2 phosphate [cytoplasm] + 2 GDP [cytoplasm] + YLR088W_GPI_G6_M8_GNG_G4_mature_COPI_G1 [cytoplasm] | several | - | - | -